One subsystem of 210007.7 (emmamglass/PATHGENN), a genome-scale metabolic model of Streptococcus mutans UA159: 22 reactions and 30 genes.
The model file names no subsystems; reactions are grouped by the subsystem or pathway that their identifiers have in BiGG, VMH, KEGG or MetaCyc, so a group may be only a fragment of its pathway.
Gene identifiers with a prefix, such as smu:SMU_2038, appear to be sequence matches in KEGG and can belong to other species.

reaction | equation | compartment | EC | gene rule | PMID
rxn11965 | TRHL + Protein N-pros-phosphohistidine <-> Trehalose 6-phosphate + Protein histidine | cytosol | 2.7.1.69 | smu:SMU_2038 | -
Alpha,Alpha-Trehalose-6-Phosphate Phosphoglucohydrolase | H2O + Trehalose 6-phosphate <-> ALPHA-D-GLUCOSE + 6-O-phosphonato-alpha-D-glucopyranose | cytosol | 3.2.1.122 | smu:SMU_2037 | -
Isomaltose 6-alpha-D-glucanohydrolase | Brachiose + H2O <-> beta-D-Glucose + ALPHA-D-GLUCOSE | cytosol | 3.2.1.10 | cbe:Cbei_0735 | -
Cellobiose Glucohydrolase | H2O + CELB <-> 2 beta-D-Glucose | cytosol | 3.2.1.21 | noa:BKM31_32915 | -
R06088 | H2O + Sucrose <-> ALPHA-D-GLUCOSE + FRUCTOSE | cytosol | 3.2.1.20, 3.2.1.26, 3.2.1.48 | smu:SMU_1843 or pbu:L21SP3_01632 or laci:CW733_16145 | -
maltose glucohydrolase | H2O + Maltose <-> 2 ALPHA-D-GLUCOSE | cytosol | 3.2.1.20 | pbu:L21SP3_01632 or laci:CW733_16145 | -
Hexokinase | FRUCTOSE + ATP <-> ADP + H+ + 6-O-phosphonato-beta-D-fructofuranose | cytosol | 2.7.1.1, 2.7.1.4 | smu:SMU_1840 | -
R06212 | Sucrose + Protein N-pros-phosphohistidine <-> 6-Phosphosucrose + Protein histidine | cytosol | 2.7.1.69 | smu:SMU_1841 or cpat:CLPA_c29830 | -
Beta-Fructofuranosidase | H2O + 6-Phosphosucrose <-> D-glucose-6-phosphate + D-Fructose | cytosol | 3.2.1.26 | smu:SMU_1843 | -
Sucrose:1,4-alpha-D-glucan 4-alpha-D-glucosyltransferase | D-Fructose -> Sucrose | cytosol | 2.4.1.125, 2.4.1.4, 2.4.1.5 | smu:SMU_910 or smu:SMU_1004 or srat:FY406_08205 or oen:DSM07_08390 or smu:SMU_1005 | -
Sucrose:Phosphate Alpha-D-Glucosyltransferase | Phosphate + Sucrose <-> D-Fructose + Glucose-1-phosphate | cytosol | 2.4.1.7 | smu:SMU_881 | -
1,4-alpha-D-Glucan:orthophosphate alpha-D-glucosyltransferase | Amylose + Glucose-1-phosphate <-> Starch + Phosphate | cytosol | 2.4.1.1 | smu:SMU_1564 or smu:SMU_1565 or smu:SMU_1535 or smu:SMU_1541 | -
Adenosine Diphosphate Glucose Pyrophosphorylase | ATP + Glucose-1-phosphate -> PPi + ADPglucose | cytosol | 2.7.7.27 | smc:SmuNN2025_0567 or smu:SMU_1537 | -
Protein-N(pai)-phosphohistidine:sugar N(pai)-phosphotransferase | Maltose + Protein N-pros-phosphohistidine <-> maltose-6-phosphate + Protein histidine | cytosol | 2.7.1.69 | smu:SMU_2047 | -
UDP-glucose:glycogen 4-alpha-D-glucosyltransferase | UDP -> UDP-glucose | cytosol | 2.4.1.11, 2.4.1.12, 2.4.1.168 | dfg:B0537_12110 | -
Glycoside Hydrolase Family 77 Protein, Located In Cytosol | Maltose <-> D-Glucose + Amylose | cytosol | 2.4.1.25 | smu:SMU_1565 | -
Sucrose:2,1-beta-D-fructan 1-beta-D-fructosyltransferase | D-Glucose -> Sucrose | cytosol | 2.4.1.9 | smu:SMU_2028 | -
D-Glucoside glucohydrolase | D-Glucoside + H2O <-> ROH + D-Glucose | cytosol | 3.2.1.21 | noa:BKM31_32915 | -
2,6-beta-D-Fructan fructanohydrolase | H2O <-> | cytosol | 3.2.1.1, 3.2.1.65 | lmir:NCTC12852_01676 | -
D-xylose xylohydrolase | H2O -> beta-D-Xylose | cytosol | 3.2.1.37 | byl:A4V09_02040 or hol:HORIV_58920 or pms:KNP414_01380 | -
1,4-alpha-D-glucan glucohydrolase | H2O -> beta-D-Glucose | cytosol | 3.2.1.21, 3.2.1.3 | noa:BKM31_32915 | -
beta-D-Glucose 1-phosphate 1,6-phosphomutase | beta-D-Glucose 1-phosphate <-> beta-D-Glucose 6-phosphate | cytosol | 5.4.2.6 | ste:STER_0426 | -

Genes: smu:SMU_1841, cpat:CLPA_c29830, smu:SMU_2038, smu:SMU_1564, smu:SMU_1565, smu:SMU_1535, smu:SMU_1541, smu:SMU_910, smu:SMU_1004, srat:FY406_08205, oen:DSM07_08390, smu:SMU_1005, dfg:B0537_12110, cbe:Cbei_0735, smu:SMU_2028, smu:SMU_881, lmir:NCTC12852_01676, smu:SMU_1840, smu:SMU_1843, pbu:L21SP3_01632, laci:CW733_16145, byl:A4V09_02040, hol:HORIV_58920, pms:KNP414_01380, noa:BKM31_32915, ste:STER_0426, smu:SMU_2037, smu:SMU_2047, smc:SmuNN2025_0567, smu:SMU_1537

Subsystem: Starch and sucrose metabolism